One subsystem of Streptomyces venezuelae (jmcamza/biotech-strains-gems), a genome-scale metabolic model of Streptomyces venezuelae: 13 reactions and 22 genes.
The model file names no subsystems; reactions are grouped by the subsystem or pathway that their identifiers have in BiGG, VMH, KEGG or MetaCyc, so a group may be only a fragment of its pathway.

1. Aspartate kinase, EC 2.7.2.4
   L-Aspartate + ATP <=> 4-Phospho-L-aspartate + ADP  (cytosol)
   Genes: WP_024760130.1

2. Aspartate-semialdehyde dehydrogenase, EC 1.2.1.11
   L-Aspartate 4-semialdehyde + NADP+ + Phosphate <=> 4-Phospho-L-aspartate + H+ + NADPH  (cytosol)
   Genes: WP_055642669.1 or WP_055643438.1

3. L-allo-threonine dehydrogenase, EC 1.1.1.381
   L-Allo-threonine + NADP+ <=> L-2-Amino-3-oxobutanoate + H+ + NADPH  (cytosol)
   Genes: WP_055640375.1

4. Homoserine dehydrogenase (NADPH), EC 1.1.1.3
   L-Homoserine + NADP+ <=> L-Aspartate 4-semialdehyde + H+ + NADPH  (cytosol)
   Genes: WP_055646020.1

5. Dihydrodipicolinate synthase
   L-Aspartate 4-semialdehyde + Pyruvate => 2,3-Dihydrodipicolinate + H+ + 2 H2O  (cytosol)
   Genes: WP_055640905.1 or WP_055641031.1 or WP_055645657.1

6. Dihydrodipicolinate reductase (NADPH), EC 1.3.1.26
   2,3-Dihydrodipicolinate + H+ + NADPH => NADP+ + 2,3,4,5-Tetrahydrodipicolinate  (cytosol)
   Genes: WP_055641036.1

7. Tetrahydrodipicolinate succinylase, EC 2.3.1.117
   H2O + Succinyl-CoA + 2,3,4,5-Tetrahydrodipicolinate => CoA + N-Succinyl-2-L-amino-6-oxoheptanedioate  (cytosol)
   Genes: WP_055644200.1

8. Succinyldiaminopimelate transaminase, EC 2.6.1.17
   2-Oxoglutarate + N-Succinyl-LL-2,6-diaminoheptanedioate <=> L-Glutamate + N-Succinyl-2-L-amino-6-oxoheptanedioate  (cytosol)
   Genes: WP_055641486.1 or WP_055642630.1

9. Homoserine kinase, EC 2.7.1.39
   ATP + L-Homoserine => ADP + H+ + O-Phospho-L-homoserine  (cytosol)
   Genes: WP_055641325.1

10. Threonine synthase, EC 4.2.3.1
   H2O + O-Phospho-L-homoserine => Phosphate + L-Threonine  (cytosol)
   Genes: WP_055641326.1 or WP_055645179.1 or WP_079037476.1

11. Succinyl-diaminopimelate desuccinylase, EC 3.5.1.18
   H2O + N-Succinyl-LL-2,6-diaminoheptanedioate => LL-2,6-Diaminoheptanedioate + Succinate  (cytosol)
   Genes: WP_055640565.1 or WP_055641483.1 or WP_055644423.1

12. Diaminopimelate epimerase, EC 5.1.1.7
   LL-2,6-Diaminoheptanedioate <=> Meso-2,6-Diaminoheptanedioate  (cytosol)
   Genes: WP_055640982.1

13. Diaminopimelate decarboxylase, EC 4.1.1.20
   Meso-2,6-Diaminoheptanedioate + H+ => CO2 + L-Lysine  (cytosol)
   Genes: WP_055641327.1 or WP_055643107.1

Genes: WP_055642669.1, WP_055643438.1, WP_024760130.1, WP_055640375.1, WP_055641327.1, WP_055643107.1, WP_055640982.1, WP_055641036.1, WP_055640905.1, WP_055641031.1, WP_055645657.1, WP_055646020.1, WP_055641325.1, WP_055640565.1, WP_055641483.1, WP_055644423.1, WP_055641486.1, WP_055642630.1, WP_055644200.1, WP_055641326.1, WP_055645179.1, WP_079037476.1

Subsystem: Threonine and Lysine Metabolism